Organism: Helicobacter pylori Shi470
Category: Metabolite Pathway / Metabolic
Propagated by homology from SMP0000842

Description
Escherichia coli can utilize D-mannose for its sole carbon and energy source. Alpha-D-mannose is introduced into the cytoplasm through a mannose PTS permease. A phosphotransferase system (PTS) takes up mannose producing D-mannose-6-phosphate which is then converted to D-fructose-6-phosphate via an isomerase. D-fructose-6-phosphate is an intermediate of glycolysis and can enter the pathways of metabolism. The first two enzymes in the pathway catalyze isomerizations that interconvert phosphorylated aldohexoses (β-D-glucose-6-phosphate, D-mannose-6-phosphate) and phosphorylated ketohexoses (D-fructose-6-phosphate). The reaction catalyzed by mannose-6-phosphate isomerase that produces D-mannose-6-phosphate is the first committed step in the biosynthesis of the activated mannose donor GDP-α-D-mannose. D-mannose-6-phosphate is then converted to GDP-D-mannose by the interaction of phosphomannomutase and mannose-1-phosphate guanylyltransferase. GDP-D-mannose produces GDP-L-fucose beginning with the dehydration to GDP-4-dehydro-6-deoxy-D-mannose. GDP-fucose is synthesized by a two step epimerase and reductase of GDP-4-dehydro-6-deoxy-D-mannose. L-fucose then enters the colanic acid building blocks biosynthesis pathway.

Pathway: Mannose Metabolism (SMP0403232)